Pathway: Metabolic pathways - Pseudoalteromonas sp. A25 (part 5 of 7)
KEGG pathway psaz01100
Organism: Pseudoalteromonas sp. A25 (Prokaryotes > Bacteria > other Gammaproteobacteria > Pseudoalteromonas)
Genes are placed on KEGG's reference pathway by orthology. The organism may not use every step.

[C10-C20 isoprenoid biosynthesis, bacteria (module M00364, partly present)]
(2) Geranyl diphosphate + Isopentenyl diphosphate <=> trans,trans-Farnesyl diphosphate. Geranyl diphosphate + Isopentenyl diphosphate <=> Diphosphate + trans,trans-Farnesyl diphosphate (R02003, EC 2.5.1.10). Catalysed by farnesyl diphosphate synthase: PA25_24150.
(3) trans,trans-Farnesyl diphosphate + Isopentenyl diphosphate <=> Geranylgeranyl diphosphate. Reaction R02061. No gene is listed for this step.

[Acylglycerol degradation (module M00098, partly present)]
(1) Triacylglycerol <=> 1,2-Diacyl-sn-glycerol. Triacylglycerol + H2O <=> 1,2-Diacyl-sn-glycerol + Fatty acid (R02250, EC 3.1.1.3). Catalysed by triacylglycerol lipase: PA25_33630.
(2) 1,2-Diacyl-sn-glycerol <=> 1-Acylglycerol. 1,2-Diacyl-sn-glycerol + H2O <=> 1-Acylglycerol + Fatty acid (R02687, EC 3.1.1.3). Catalysed by triacylglycerol lipase: PA25_33630.
(3) 1-Acylglycerol <=> Glycerol. Reaction R01351. No gene is listed for this step.

[Glycogen degradation, glycogen => glucose-6P (module M00855, partly present)]
(1) Starch <=> D-Glucose 1-phosphate. Starch + Orthophosphate <=> Amylose + D-Glucose 1-phosphate (R02111, EC 2.4.1.1). Catalysed by glycogen phosphorylase: glgP (PA25_32670); 4-alpha-glucanotransferase: PA25_32640.
(2) D-Glucose 1-phosphate <=> D-Glucose 6-phosphate (R08639, EC 5.4.2.2). Catalysed by phosphoglucomutase: pgm (PA25_15260).

[Guanine ribonucleotide degradation, GMP => Urate (module M00959, partly present)]
(1) GMP <=> Guanosine. GMP + H2O <=> Guanosine + Orthophosphate (R01227, EC 3.1.3.5, 3.1.3.-). Catalysed by 5'/3'-nucleotidase: surE; 5'-nucleotidase / UDP-sugar diphosphatase: ushA; GMP/IMP 5'-nucleotidase: PA25_01210.
(2) Guanosine <=> Guanine. Guanosine + Orthophosphate <=> Guanine + alpha-D-Ribose 1-phosphate (R02147, EC 2.4.2.1). Catalysed by purine-nucleoside phosphorylase: deoD-2; purine-nucleoside/S-methyl-5'-thioadenosine phosphorylase / adenosine deaminase: PA25_09370.
(3) Guanine <=> Xanthine. Reaction R01676. No gene is listed for this step.
(4) Xanthine <=> Urate. Reaction R02103 or R02107. No gene is listed for this step.

[GDP-DDmanHep biosynthesis, sedoheptulose-7P => GDP-DDmanHep (module M01028, partly present)]
(1) Sedoheptulose 7-phosphate <=> D-glycero-alpha-D-manno-Heptose 7-phosphate (R09769, EC 5.3.1.28). Catalysed by D-sedoheptulose 7-phosphate isomerase: gmhA.
(2) D-glycero-alpha-D-manno-Heptose 7-phosphate <=> D-glycero-alpha-D-manno-Heptose 1,7-bisphosphate. Reaction R09770. No gene is listed for this step.
(3) D-glycero-alpha-D-manno-Heptose 1,7-bisphosphate <=> D-glycero-alpha-D-manno-Heptose 1-phosphate. D-glycero-alpha-D-manno-Heptose 1,7-bisphosphate + H2O <=> D-glycero-alpha-D-manno-Heptose 1-phosphate + Orthophosphate (R09771, EC 3.1.3.83). Catalysed by D-glycero-D-manno-heptose 1,7-bisphosphate phosphatase: gmhB.
(4) D-glycero-alpha-D-manno-Heptose 1-phosphate <=> GDP-D-glycero-alpha-D-manno-heptose. Reaction R09772. No gene is listed for this step.

[GDP-Man biosynthesis, Man => GDP-Man (module M01015, partly present)]
(1) D-Mannose <=> D-Mannose 6-phosphate. Reaction R01326. No gene is listed for this step.
(2) D-Mannose 6-phosphate <=> D-Mannose 1-phosphate (R01818, EC 5.4.2.8). Catalysed by phosphomannomutase: PA25_26050.
(3) D-Mannose 1-phosphate <=> GDP-mannose. GTP + D-Mannose 1-phosphate <=> Diphosphate + GDP-mannose (R00885, EC 2.7.7.13). Catalysed by mannose-1-phosphate guanylyltransferase: manC (PA25_26060).

[Further reactions]
* 3-Hydroxypropionyl-CoA <=> Propenoyl-CoA. 3-Hydroxypropionyl-CoA <=> Propenoyl-CoA + H2O (R03045, EC 4.2.1.17). Catalysed by 3-hydroxyacyl-CoA dehydrogenase / enoyl-CoA hydratase / 3-hydroxybutyryl-CoA epimerase: fadJ; 3-hydroxyacyl-CoA dehydrogenase / enoyl-CoA hydratase / 3-hydroxybutyryl-CoA epimerase / enoyl-CoA isomerase: fadB.
* 2-Hydroxymuconate <=> gamma-Oxalocrotonate (R03966, EC 5.3.2.6). Catalysed by 4-oxalocrotonate tautomerase: PA25_37530.
* 2-Hydroxy-5-methyl-cis,cis-muconate <=> 2-Oxo-5-methyl-cis-muconate (R05389, EC 5.3.2.6). Catalysed by 4-oxalocrotonate tautomerase: PA25_37530.
* 3-Oxo-OPC8-CoA <=> OPC6-CoA. OPC6-CoA + Acetyl-CoA <=> CoA + 3-Oxo-OPC8-CoA (R07891, EC 2.3.1.16). Catalysed by acetyl-CoA acyltransferase: fadA, fadI.
* 3-Oxo-OPC6-CoA <=> OPC4-CoA. OPC4-CoA + Acetyl-CoA <=> CoA + 3-Oxo-OPC6-CoA (R07895, EC 2.3.1.16). Catalysed by acetyl-CoA acyltransferase: fadA, fadI.
* 3-Oxo-OPC4-CoA <=> (+)-7-Isojasmonic acid CoA. (+)-7-Isojasmonic acid CoA + Acetyl-CoA <=> CoA + 3-Oxo-OPC4-CoA (R07899, EC 2.3.1.16). Catalysed by acetyl-CoA acyltransferase: fadA, fadI.
* 2-Oxoglutarate <=> L-Glutamate. L-Glutamate + NADP+ + H2O <=> 2-Oxoglutarate + Ammonia + NADPH + H+ (R00248, EC 1.4.1.13, 1.4.1.4). Catalysed by glutamate dehydrogenase (NADP+): PA25_11480; glutamate synthase (NADPH) large chain: gltB (PA25_20170); glutamate synthase (NADPH) small chain: gltD (PA25_20160).
* trans-Anhydromevalonate 5-phosphate <=> Isopentenyl phosphate. trans-Anhydromevalonate 5-phosphate <=> Isopentenyl phosphate + CO2 (R12895, EC 4.1.1.126). Catalysed by flavin prenyltransferase: ubiX.
* 5-Oxopentanoate <=> Glutarate. 5-Oxopentanoate + NAD+ + H2O <=> Glutarate + NADH + H+ (R02401, EC 1.2.1.20). Catalysed by succinate-semialdehyde dehydrogenase / glutarate-semialdehyde dehydrogenase: PA25_05560.
* 1,4-Dihydroxy-2-naphthoyl-CoA <=> 1,4-Dihydroxy-2-naphthoate. 1,4-Dihydroxy-2-naphthoyl-CoA + H2O <=> 1,4-Dihydroxy-2-naphthoate + CoA (R07262, EC 3.1.2.28). Catalysed by 1,4-dihydroxy-2-naphthoyl-CoA hydrolase: PA25_01110.
* L-Lysine <=> D-Lysine (R00460, EC 5.1.1.10). Catalysed by amino-acid racemase: racD (PA25_09010).
* (R)-2-Hydroxyglutarate <=> 2-Oxoglutarate (R13036, EC 1.1.-.-). Catalysed by (R)-2-hydroxyglutarate dehydrogenase: ydiJ (PA25_39340).
* 2-Phosphoglycolate <=> Glycolate. 2-Phosphoglycolate + H2O <=> Glycolate + Orthophosphate (R01334, EC 3.1.3.18). Catalysed by phosphoglycolate phosphatase: PA25_18850, gph (PA25_29910).
* Hydroxypyruvate <=> D-Glycerate. D-Glycerate + NADP+ <=> Hydroxypyruvate + NADPH + H+ (R01392, EC 1.1.1.79, 1.1.1.81). Catalysed by glyoxylate/hydroxypyruvate reductase: ghrA.
* D-Glycerate <=> 3-Phospho-D-glycerate. ATP + D-Glycerate <=> ADP + 3-Phospho-D-glycerate (R01514, EC 2.7.1.31). Catalysed by D-glycerate 3-kinase: PA25_21290.
* 4-Methoxy-2,2'-bipyrrole-5-carbaldehyde + 2-Methyl-3-n-amyl-pyrrole <=> Prodigiosin. 4-Methoxy-2,2'-bipyrrole-5-carbaldehyde + 2-Methyl-3-n-amyl-pyrrole + ATP <=> Prodigiosin + ADP + Orthophosphate (R11662). Catalysed by prodigiosin/undecylprodigiosin synthetase: PA25_35670.
* Uridine <=> alpha-D-Ribose 1-phosphate. Uridine + Orthophosphate <=> Uracil + alpha-D-Ribose 1-phosphate (R01876, EC 2.4.2.3). Catalysed by uridine phosphorylase: PA25_34130.
* Demethylmenaquinol <=> Menaquinol. Demethylmenaquinol + S-Adenosyl-L-methionine <=> Menaquinol + S-Adenosyl-L-homocysteine (R09736, EC 2.1.1.163). Catalysed by demethylmenaquinone methyltransferase / 2-methoxy-6-polyprenyl-1,4-benzoquinol methylase: ubiE.
* UDP-glucose <=> UDP-glucuronate. UDP-glucose + H2O + 2 NAD+ <=> UDP-glucuronate + 2 NADH + 2 H+ (R00286, EC 1.1.1.22). Catalysed by UDPglucose 6-dehydrogenase: PA25_03870, PA25_16340.
* 5-Carboxy-2-pentenoyl-CoA <=> (3S)-3-Hydroxyadipyl-CoA. 5-Carboxy-2-pentenoyl-CoA + H2O <=> (3S)-3-Hydroxyadipyl-CoA (R06942, EC 4.2.1.17). Catalysed by 3-hydroxyacyl-CoA dehydrogenase / enoyl-CoA hydratase / 3-hydroxybutyryl-CoA epimerase: fadJ; 3-hydroxyacyl-CoA dehydrogenase / enoyl-CoA hydratase / 3-hydroxybutyryl-CoA epimerase / enoyl-CoA isomerase: fadB.
* (3S)-3-Hydroxyadipyl-CoA <=> 3-Oxoadipyl-CoA. (3S)-3-Hydroxyadipyl-CoA + NAD+ <=> 3-Oxoadipyl-CoA + NADH + H+ (R06941, EC 1.1.1.35). Catalysed by 3-hydroxyacyl-CoA dehydrogenase / enoyl-CoA hydratase / 3-hydroxybutyryl-CoA epimerase: fadJ; 3-hydroxyacyl-CoA dehydrogenase / enoyl-CoA hydratase / 3-hydroxybutyryl-CoA epimerase / enoyl-CoA isomerase: fadB.
* 3-Oxoadipyl-CoA <=> Succinyl-CoA. Succinyl-CoA + Acetyl-CoA <=> CoA + 3-Oxoadipyl-CoA (R00829, EC 2.3.1.16). Catalysed by acetyl-CoA acyltransferase: fadA, fadI.
* Coproporphyrin III <=> Fe-coproporphyrin III. Fe-coproporphyrin III + 2 H+ <=> Coproporphyrin III + Fe2+ (R11329, EC 4.99.1.9). Catalysed by protoporphyrin/coproporphyrin ferrochelatase: hemH2.
* Oxaloacetate <=> L-Aspartate. L-Aspartate + 2-Oxoglutarate <=> Oxaloacetate + L-Glutamate (R00355, EC 2.6.1.1). Catalysed by aspartate aminotransferase: aspC.
* Pyruvate <=> L-Alanine. L-Alanine + 2-Oxoglutarate <=> Pyruvate + L-Glutamate (R00258, EC 2.6.1.2). Catalysed by alanine-synthesizing transaminase: PA25_13540.
* N-Acetyl-L-citrulline <=> L-Citrulline. N-Acetyl-L-citrulline + H2O <=> Acetate + L-Citrulline (R09107, EC 3.5.1.16). Catalysed by acetylornithine deacetylase: argE.
* Anthraniloyl-CoA <=> 2-Methylquinolin-4-ol. Anthraniloyl-CoA + 2 Malonyl-CoA <=> 2-Methylquinolin-4-ol + 3 CO2 + 3 CoA (R12049, EC 2.3.1.-). Catalysed by acyl carrier protein: acpP (PA25_18780).
* Indoleglycerol phosphate <=> Indole. Indoleglycerol phosphate <=> Indole + D-Glyceraldehyde 3-phosphate (R02340, EC 4.2.1.20). Catalysed by tryptophan synthase alpha chain: trpA; tryptophan synthase beta chain: trpB.
* Acetate <=> Acetyl-CoA. ATP + Acetate + CoA <=> AMP + Diphosphate + Acetyl-CoA (R00235, EC 6.2.1.1). Catalysed by acetyl-CoA synthetase: acsA (PA25_27360).
* 2-Dehydro-3-deoxy-D-gluconate <=> 2-Dehydro-3-deoxy-6-phospho-D-gluconate. ATP + 2-Dehydro-3-deoxy-D-gluconate <=> ADP + 2-Dehydro-3-deoxy-6-phospho-D-gluconate (R01541, EC 2.7.1.45). Catalysed by 2-dehydro-3-deoxygluconokinase: kdgK (PA25_11790).
* D-Galactonate <=> 2-Dehydro-3-deoxy-D-galactonate. D-Galactonate <=> 2-Dehydro-3-deoxy-D-galactonate + H2O (R03033, EC 4.2.1.6). Catalysed by galactonate dehydratase: PA25_06200.
* Thiamin monophosphate <=> Thiamine. Thiamin monophosphate + H2O <=> Thiamine + Orthophosphate (R02135, EC 3.1.3.1, 3.1.3.100). Catalysed by alkaline phosphatase: PA25_03270, PA25_33420; ribosome biogenesis GTPase / thiamine phosphate phosphatase: rsgA (PA25_29710).
* UDP-N-acetyl-alpha-D-glucosamine <=> UDP-2-acetamido-2,6-dideoxy-beta-L-arabino-hexos-4-ulose. UDP-N-acetyl-alpha-D-glucosamine <=> UDP-2-acetamido-2,6-dideoxy-beta-L-arabino-hexos-4-ulose + H2O (R09697, EC 4.2.1.115). Catalysed by UDP-N-acetylglucosamine 4,6-dehydratase: PA25_10850; UDP-N-acetylglucosamine 4,6-dehydratase: PA25_03940.
* UDP-2-acetamido-2,6-dideoxy-beta-L-arabino-hexos-4-ulose <=> UDP-4-amino-4,6-dideoxy-N-acetyl-beta-L-idosamine. UDP-2-acetamido-2,6-dideoxy-beta-L-arabino-hexos-4-ulose + L-Glutamate <=> UDP-4-amino-4,6-dideoxy-N-acetyl-beta-L-idosamine + 2-Oxoglutarate (R12606, EC 2.6.1.-). Catalysed by UDP-4-amino-4,6-dideoxy-N-acetyl-beta-L-idosamine transaminase / UDP-N-acetylbacillosamine transaminase: PA25_03950.
* UDP-2-acetamido-4-dehydro-2,6-dideoxyglucose <=> UDP-2-acetamido-4-amino-2,4,6-trideoxy-alpha-D-glucose. UDP-2-acetamido-4-amino-2,4,6-trideoxy-alpha-D-glucose + 2-Oxoglutarate <=> UDP-2-acetamido-4-dehydro-2,6-dideoxyglucose + L-Glutamate (R04529, EC 2.6.1.34). Catalysed by UDP-4-amino-4,6-dideoxy-N-acetyl-beta-L-idosamine transaminase / UDP-N-acetylbacillosamine transaminase: PA25_03950.
* Urate <=> 5-Hydroxyisourate. Urate + NADH + H+ + Oxygen <=> 5-Hydroxyisourate + NAD+ + H2O (R09514, EC 1.14.13.113). Catalysed by FAD-dependent urate hydroxylase: aba2 (PA25_30890).
* Starch <=> Maltodextrin. Starch + n H2O <=> (n+1) Maltodextrin (R11261, EC 3.2.1.68). Catalysed by isoamylase: glgX (PA25_32660).
* L-Threonine <=> 2-Oxobutanoate. L-Threonine <=> 2-Oxobutanoate + Ammonia (R00996, EC 4.3.1.19). Catalysed by threonine dehydratase: ilvA (PA25_30760).
* (Gal)1 (GlcNAc)2 (S)1 <=> (Gal)1 (GlcNAc)1 (S)1. G13074 + H2O <=> G01391 + N-Acetyl-D-glucosamine (R07809, EC 3.2.1.52). Catalysed by hexosaminidase: PA25_03490, PA25_11800.
* (Gal)1 (GlcNAc)2 (S)2 <=> (Gal)1 (GlcNAc)1 (S)1. G13073 + H2O <=> G01391 + N-Acetyl-D-glucosamine 6-sulfate (R07810, EC 3.2.1.52). Catalysed by hexosaminidase: PA25_03490, PA25_11800.
* S-Adenosyl-L-homocysteine <=> S-Ribosyl-L-homocysteine. S-Adenosyl-L-homocysteine + H2O <=> S-Ribosyl-L-homocysteine + Adenine (R00194, EC 3.2.2.9). Catalysed by adenosylhomocysteine nucleosidase: mtnN.
* L-Tryptophan <=> 7-Chloro-L-tryptophan. L-Tryptophan + FADH2 + Cl- + Oxygen + H+ <=> 7-Chloro-L-tryptophan + FAD + 2 H2O (R09570, EC 1.14.19.9). Catalysed by tryptophan 7-halogenase: PA25_11710, PA25_11720, PA25_12430, PA25_16680.
* Ammonia <=> L-Glutamine. ATP + L-Glutamate + Ammonia <=> ADP + Orthophosphate + L-Glutamine (R00253, EC 6.3.1.2). Catalysed by glutamine synthetase: glnA (PA25_30320).
* (2R)-3-Sulfolactate <=> 3-Sulfopyruvate. (2R)-3-Sulfolactate + NAD+ <=> 3-Sulfopyruvate + NADH + H+ (R07136, EC 1.1.1.37). Catalysed by malate dehydrogenase: mdh.
* L-Aspartate 4-semialdehyde <=> L-2,4-Diaminobutanoate. L-Glutamate + L-Aspartate 4-semialdehyde <=> 2-Oxoglutarate + L-2,4-Diaminobutanoate (R06977, EC 2.6.1.76). Catalysed by diaminobutyrate-2-oxoglutarate transaminase: ectB (PA25_12100).
* 3-Oxopropanoate <=> Acetyl-CoA. 3-Oxopropanoate + CoA + NAD+ <=> Acetyl-CoA + CO2 + NADH + H+ (R00705, EC 1.2.1.18, 1.2.1.27). Catalysed by malonate-semialdehyde dehydrogenase (acetylating) / methylmalonate-semialdehyde dehydrogenase: ivdB (PA25_14370).
* 3-Oxopropanoate <=> Acetyl-CoA. 3-Oxopropanoate + CoA + NADP+ <=> Acetyl-CoA + CO2 + NADPH + H+ (R00706, EC 1.2.1.18). Catalysed by malonate-semialdehyde dehydrogenase (acetylating) / methylmalonate-semialdehyde dehydrogenase: ivdB.
* O-Phospho-L-homoserine <=> L-Threonine. O-Phospho-L-homoserine + H2O <=> L-Threonine + Orthophosphate (R01466, EC 4.2.3.1). Catalysed by threonine synthase: thrC (PA25_24270).
* N-Acylsphingosine <=> Sphingosine. N-Acylsphingosine + H2O <=> Fatty acid + Sphingosine (R01494, EC 3.5.1.23). Catalysed by neutral ceramidase: PA25_20100.
* Reduced FMN <=> FMN. Reduced FMN + NAD+ <=> FMN + NADH + H+ (R05705, EC 1.5.1.41). Catalysed by NAD(P)H-flavin reductase: fre (PA25_00800).
* 5-Carboxymethyl-2-hydroxymuconate <=> 5-Carboxy-2-oxohept-3-enedioate (R04379, EC 5.3.3.10). Catalysed by 5-carboxymethyl-2-hydroxymuconate isomerase: PA25_06530.
* L-Serine <=> Pyruvate. L-Serine <=> Pyruvate + Ammonia (R00220, EC 4.3.1.17, 4.3.1.19). Catalysed by L-serine dehydratase: sdaA-2 (PA25_20520); threonine dehydratase: ilvA.
* 8-Amino-7-(carboxyamino)nonanoate <=> Dethiobiotin. 8-Amino-7-(carboxyamino)nonanoate + ATP <=> Dethiobiotin + ADP + Orthophosphate (R12934, EC 6.3.3.3). Catalysed by dethiobiotin synthetase: bioD.
* Decaprenol phosphate + UDP-N-acetyl-D-glucosamine <=> GlcNAc-pyrophosphoryldecaprenol. UDP-N-acetyl-D-glucosamine + Decaprenol phosphate <=> UMP + GlcNAc-pyrophosphoryldecaprenol (R12075, EC 2.7.8.35). Catalysed by UDP-GlcNAc:undecaprenyl-phosphate/decaprenyl-phosphate GlcNAc-1-phosphate transferase: wecA_1 (PA25_03550), wecA_2 (PA25_03560).
* S-Adenosyl-L-methionine <=> S-Adenosyl-L-homocysteine. S-Adenosyl-L-methionine + DNA cytosine <=> S-Adenosyl-L-homocysteine + 5-Methylcytosine in DNA (R04858, EC 2.1.1.37). Catalysed by DNA (cytosine-5)-methyltransferase 1: PA25_04920.
* 1D-myo-Inositol 3-phosphate <=> myo-Inositol. 1D-myo-Inositol 3-phosphate + H2O <=> myo-Inositol + Orthophosphate (R01187, EC 3.1.3.25). Catalysed by myo-inositol-1(or 4)-monophosphatase: PA25_05470.
* N-Acetylputrescine <=> N4-Acetylaminobutanal. N-Acetylputrescine + H2O + Oxygen <=> N4-Acetylaminobutanal + Ammonia + Hydrogen peroxide (R04025, EC 1.4.3.4). Catalysed by monoamine oxidase: PA25_36270.
* (S)-Malate <=> Pyruvate + CO2. (S)-Malate + NADP+ <=> Pyruvate + CO2 + NADPH + H+ (R00216, EC 1.1.1.40). Catalysed by malate dehydrogenase (oxaloacetate-decarboxylating)(NADP+): PA25_30910.
* UDP-alpha-D-galactose <=> UDP-glucose. UDP-glucose <=> UDP-alpha-D-galactose (R00291, EC 5.1.3.2). Catalysed by UDP-glucose 4-epimerase: galE-1 (PA25_29210).
* sn-Glycerol 3-phosphate <=> 1-Acyl-sn-glycerol 3-phosphate. sn-Glycerol 3-phosphate + Acyl-CoA <=> 1-Acyl-sn-glycerol 3-phosphate + CoA (R00851, EC 2.3.1.15). Catalysed by glycerol-3-phosphate O-acyltransferase: PA25_30200.
* 1-Acyl-sn-glycerol 3-phosphate <=> Phosphatidate. Phosphatidate + CoA <=> 1-Acyl-sn-glycerol 3-phosphate + Acyl-CoA (R02241, EC 2.3.1.51). Catalysed by 1-acyl-sn-glycerol-3-phosphate acyltransferase: plsC (PA25_26670).
* dTDP-4-dehydro-beta-L-rhamnose <=> dTDP-L-rhamnose. dTDP-L-rhamnose + NADP+ <=> dTDP-4-dehydro-beta-L-rhamnose + NADPH + H+ (R02777, EC 1.1.1.133). Catalysed by dTDP-4-dehydrorhamnose reductase: PA25_00660.
* (S)-1-Pyrroline-5-carboxylate <=> L-Proline. L-Proline + NAD+ <=> (S)-1-Pyrroline-5-carboxylate + NADH + H+ (R01248, EC 1.5.1.2). Catalysed by pyrroline-5-carboxylate reductase: proC.
* UDP-N-acetyl-D-galactosamine <=> UDP-N-acetyl-D-galactosaminuronic acid. UDP-N-acetyl-D-galactosamine + 2 NAD+ + H2O <=> UDP-N-acetyl-D-galactosaminuronic acid + 2 NADH + 2 H+ (R06894, EC 1.1.1.-). Catalysed by UDP-N-acetyl-D-glucosamine/UDP-N-acetyl-D-galactosamine dehydrogenase: wbpA.
* Prephenate <=> 3-(4-Hydroxyphenyl)pyruvate. Prephenate + NAD+ <=> 3-(4-Hydroxyphenyl)pyruvate + CO2 + NADH + H+ (R01728, EC 1.3.1.12). Catalysed by chorismate mutase / prephenate dehydrogenase: tyrA.
* Succinate semialdehyde <=> Succinate. Succinate semialdehyde + NAD+ + H2O <=> Succinate + NADH + H+ (R00713, EC 1.2.1.16). Catalysed by succinate-semialdehyde dehydrogenase / glutarate-semialdehyde dehydrogenase: PA25_05560.
* Succinate semialdehyde <=> Succinate. Succinate semialdehyde + NADP+ + H2O <=> Succinate + NADPH + H+ (R00714, EC 1.2.1.16, 1.2.1.79). Catalysed by succinate-semialdehyde dehydrogenase / glutarate-semialdehyde dehydrogenase: PA25_05560.
* alpha-D-Glucose 6-phosphate <=> D-Glucose 1-phosphate. D-Glucose 1-phosphate <=> alpha-D-Glucose 6-phosphate (R00959, EC 5.4.2.2). Catalysed by phosphoglucomutase: pgm.
* L-Ornithine <=> D-Ornithine (R00672, EC 5.1.1.10, 5.1.1.12). Catalysed by ornithine racemase: PA25_32490; amino-acid racemase: racD.
* L-Arogenate <=> L-Phenylalanine. L-Arogenate <=> L-Phenylalanine + H2O + CO2 (R00691, EC 4.2.1.51). Catalysed by chorismate mutase / prephenate dehydratase: pheA.
* L-Ornithine <=> Putrescine. L-Ornithine <=> Putrescine + CO2 (R00670, EC 4.1.1.17). Catalysed by ornithine decarboxylase: PA25_23940.
* Hexadecanoic acid <=> Palmitoyl-CoA. ATP + Hexadecanoic acid + CoA <=> AMP + Palmitoyl-CoA + Diphosphate (R01280, EC 6.2.1.3). Catalysed by long-chain-fatty-acid---CoA ligase: PA25_33400.
* D-Ribose 5-phosphate <=> 5-Phospho-alpha-D-ribose 1-diphosphate. ATP + D-Ribose 5-phosphate <=> AMP + 5-Phospho-alpha-D-ribose 1-diphosphate (R01049, EC 2.7.6.1). Catalysed by ribose-phosphate pyrophosphokinase: prs (PA25_23790).
* 2-Oxoadipate <=> Glutaryl-CoA. 2-Oxoadipate + CoA + NAD+ <=> Glutaryl-CoA + CO2 + NADH + H+ (R01933, EC 1.2.1.-). Catalysed by dihydrolipoyl dehydrogenase: lpdA; 2-oxoglutarate dehydrogenase E2 component (dihydrolipoamide succinyltransferase): sucB.
* Malonyl-[acyl-carrier protein] + Hexadecanoyl-[acp] <=> 3-Oxostearoyl-[acp]. Hexadecanoyl-[acp] + Malonyl-[acyl-carrier protein] <=> 3-Oxostearoyl-[acp] + Acyl-carrier protein + CO2 (R07762, EC 2.3.1.179, 2.3.1.41). Catalysed by 3-oxoacyl-[acyl-carrier-protein] synthase I: fabB; 3-oxoacyl-[acyl-carrier-protein] synthase II: fabF, PA25_32060.
* 3-Oxostearoyl-[acp] <=> (3R)-3-Hydroxyoctadecanoyl-[acyl-carrier protein]. 3-Oxostearoyl-[acp] + NADPH + H+ <=> (3R)-3-Hydroxyoctadecanoyl-[acyl-carrier protein] + NADP+ (R07763, EC 1.1.1.100). Catalysed by 3-oxoacyl-[acyl-carrier protein] reductase: PA25_03990, fabG_2, ivdG, fabG_4.
* (3R)-3-Hydroxyoctadecanoyl-[acyl-carrier protein] <=> (2E)-Octadecenoyl-[acp]. (3R)-3-Hydroxyoctadecanoyl-[acyl-carrier protein] <=> (2E)-Octadecenoyl-[acp] + H2O (R07764, EC 2.3.1.-, 4.2.1.-). Catalysed by 3-hydroxyacyl-[acyl-carrier-protein] dehydratase: fabZ.
* Retinol <=> Retinal. Retinol + NAD+ <=> Retinal + NADH + H+ (R02124, EC 1.1.1.1). Catalysed by S-(hydroxymethyl)glutathione dehydrogenase / alcohol dehydrogenase: frmA (PA25_13960).
* CoA <=> Acyl-carrier protein. CoA + Apo-[acyl-carrier protein] <=> Adenosine 3',5'-bisphosphate + Acyl-carrier protein (R01625, EC 2.7.8.7, 2.7.8.-). Catalysed by enterobactin synthetase component D / holo-[acyl-carrier protein] synthase: PA25_00990; 4'-phosphopantetheinyl transferase: PA25_35690.
* Pantetheine 4'-phosphate <=> Dephospho-CoA. Dephospho-CoA + H2O <=> Pantetheine 4'-phosphate + AMP (R03036, EC 3.6.1.9). Catalysed by nucleoside triphosphate diphosphatase: PA25_10190.
* Acetoacetyl-CoA <=> Acetoacetate. Succinyl-CoA + Acetoacetate <=> Succinate + Acetoacetyl-CoA (R00410, EC 2.8.3.5). Catalysed by 3-oxoacid CoA-transferase subunit A: dhcA (PA25_14290); 3-oxoacid CoA-transferase subunit B: liuG (PA25_14280).
* (S)-3-Hydroxybutanoyl-CoA <=> (R)-3-Hydroxybutanoyl-CoA (R03276, EC 5.1.2.3). Catalysed by 3-hydroxyacyl-CoA dehydrogenase / enoyl-CoA hydratase / 3-hydroxybutyryl-CoA epimerase: fadJ; 3-hydroxyacyl-CoA dehydrogenase / enoyl-CoA hydratase / 3-hydroxybutyryl-CoA epimerase / enoyl-CoA isomerase: fadB.
* Crotonoyl-CoA <=> Butanoyl-CoA. Butanoyl-CoA + NAD+ <=> Crotonoyl-CoA + NADH + H+ (R01171, EC 1.3.1.44). Catalysed by enoyl-[acyl-carrier protein] reductase / trans-2-enoyl-CoA reductase (NAD+): fabV.
* Propanoyl-CoA <=> Propanoyl phosphate. Propanoyl-CoA + Orthophosphate <=> Propanoyl phosphate + CoA (R00921, EC 2.3.1.8). Catalysed by phosphate acetyltransferase: PA25_13600.
* Propanoyl-CoA <=> 2-Methylacetoacetyl-CoA. Propanoyl-CoA + Acetyl-CoA <=> CoA + 2-Methylacetoacetyl-CoA (R00927, EC 2.3.1.16). Catalysed by acetyl-CoA acyltransferase: fadA, fadI.
* Propanoyl-CoA <=> Enzyme N6-(S-propyldihydrolipoyl)lysine. Propanoyl-CoA + Enzyme N6-(dihydrolipoyl)lysine <=> CoA + Enzyme N6-(S-propyldihydrolipoyl)lysine (R10998, EC 2.3.1.168). Catalysed by 2-oxoisovalerate dehydrogenase E2 component (dihydrolipoyl transacylase): bkdB.
* L-Glutamate <=> L-Glutamine. L-Glutamine + H2O <=> L-Glutamate + Ammonia (R00256, EC 3.5.1.2, 6.3.5.5). Catalysed by glutaminase: glsA (PA25_07370); carbamoyl-phosphate synthase large subunit: carB; carbamoyl-phosphate synthase small subunit: carA.
* 2-Oxoglutaramate <=> 2-Oxoglutarate. 2-Oxoglutaramate + H2O <=> 2-Oxoglutarate + Ammonia (R00269, EC 3.5.1.3). Catalysed by omega-amidase: PA25_06470.
* L-Glutamate <=> D-Glutamate (R00260, EC 5.1.1.3). Catalysed by glutamate racemase: murI (PA25_02440).
* 2-Oxoglutarate <=> L-Glutamate. 2 L-Glutamate + NADP+ <=> L-Glutamine + 2-Oxoglutarate + NADPH + H+ (R00114, EC 1.4.1.13). Catalysed by glutamate synthase (NADPH) large chain: gltB; glutamate synthase (NADPH) small chain: gltD.
* L-Glutamate <=> (S)-1-Pyrroline-5-carboxylate. (S)-1-Pyrroline-5-carboxylate + NAD+ + 2 H2O <=> L-Glutamate + NADH + H+ (R00707, EC 1.2.1.88). Catalysed by RHH-type transcriptional regulator, proline utilization regulon repressor / proline dehydrogenase / delta 1-pyrroline-5-carboxylate dehydrogenase: putA.
* 2-Oxoglutarate <=> L-Glutamate. L-Glutamate + NAD+ + H2O <=> 2-Oxoglutarate + Ammonia + NADH + H+ (R00243, EC 1.4.1.2). Catalysed by glutamate dehydrogenase: gdh (PA25_17870).
* Glyoxylate <=> Glycolate. Glycolate + NADP+ <=> Glyoxylate + NADPH + H+ (R00465, EC 1.1.1.79). Catalysed by glyoxylate/hydroxypyruvate reductase: ghrA.
* (4R)-4-Hydroxy-2-oxoglutarate <=> L-erythro-4-Hydroxyglutamate. L-erythro-4-Hydroxyglutamate + 2-Oxoglutarate <=> (4R)-4-Hydroxy-2-oxoglutarate + L-Glutamate (R05052, EC 2.6.1.1). Catalysed by aspartate aminotransferase: aspC.
* L-erythro-4-Hydroxyglutamate <=> L-1-Pyrroline-3-hydroxy-5-carboxylate. L-1-Pyrroline-3-hydroxy-5-carboxylate + NAD+ + 2 H2O <=> L-erythro-4-Hydroxyglutamate + NADH + H+ (R04444, EC 1.2.1.88). Catalysed by RHH-type transcriptional regulator, proline utilization regulon repressor / proline dehydrogenase / delta 1-pyrroline-5-carboxylate dehydrogenase: putA.
* L-erythro-4-Hydroxyglutamate <=> L-1-Pyrroline-3-hydroxy-5-carboxylate. L-1-Pyrroline-3-hydroxy-5-carboxylate + NADP+ + 2 H2O <=> L-erythro-4-Hydroxyglutamate + NADPH + H+ (R04445, EC 1.2.1.88). Catalysed by RHH-type transcriptional regulator, proline utilization regulon repressor / proline dehydrogenase / delta 1-pyrroline-5-carboxylate dehydrogenase: putA.
* L-erythro-4-Hydroxyglutamate <=> L-4-Hydroxyglutamate semialdehyde. L-erythro-4-Hydroxyglutamate + NADH + H+ <=> L-4-Hydroxyglutamate semialdehyde + NAD+ + H2O (R05051, EC 1.2.1.88). Catalysed by RHH-type transcriptional regulator, proline utilization regulon repressor / proline dehydrogenase / delta 1-pyrroline-5-carboxylate dehydrogenase: putA.
* Glycine <=> L-2-Amino-3-oxobutanoic acid. Acetyl-CoA + Glycine <=> CoA + L-2-Amino-3-oxobutanoic acid (R00371, EC 2.3.1.29). Catalysed by glycine C-acetyltransferase: kbl (PA25_07620).
* Glycine <=> L-Threonine. L-Threonine <=> Glycine + Acetaldehyde (R00751, EC 4.1.2.48). Catalysed by threonine aldolase: PA25_36890.
* L-Threonine <=> L-2-Amino-3-oxobutanoic acid. L-Threonine + NAD+ <=> L-2-Amino-3-oxobutanoic acid + NADH + H+ (R01465, EC 1.1.1.103). Catalysed by threonine 3-dehydrogenase: tdh (PA25_07630).
* Glycine <=> Hydrogen cyanide. Glycine + 2 Acceptor <=> Hydrogen cyanide + CO2 + 2 Reduced acceptor (R05704, EC 1.4.99.5). Catalysed by hydrogen cyanide synthase HcnA: hcnA (PA25_08430); hydrogen cyanide synthase HcnB: hcnB (PA25_08420); hydrogen cyanide synthase HcnC: hcnC (PA25_08410).
* Acetate <=> Acetyl adenylate. ATP + Acetate <=> Diphosphate + Acetyl adenylate (R00316, EC 6.2.1.1). Catalysed by acetyl-CoA synthetase: acsA.
* Acetyl adenylate <=> Acetyl-CoA. Acetyl adenylate + CoA <=> AMP + Acetyl-CoA (R00236, EC 6.2.1.1). Catalysed by acetyl-CoA synthetase: acsA.
* Pyruvate <=> Acetyl-CoA. Pyruvate + CoA + NAD+ <=> Acetyl-CoA + CO2 + NADH + H+ (R00209, EC 1.2.1.104). Catalysed by pyruvate dehydrogenase E1 component: PA25_26270; dihydrolipoyl dehydrogenase: lpdA; pyruvate dehydrogenase E2 component (dihydrolipoyllysine-residue acetyltransferase): PA25_26260.
* Pyruvate <=> (R)-Lactate. (R)-Lactate + NAD+ <=> Pyruvate + NADH + H+ (R00704, EC 1.1.1.28). Catalysed by D-lactate dehydrogenase: ldhA (PA25_17260).
* Pyruvate <=> L-Cysteine. L-Cysteine + H2O <=> Hydrogen sulfide + Pyruvate + Ammonia (R00782, EC 4.4.1.13). Catalysed by cysteine-S-conjugate beta-lyase: PA25_19950.
* L-Cystine <=> Thiocysteine. L-Cystine + H2O <=> Pyruvate + Ammonia + Thiocysteine (R02408, EC 4.4.1.13). Catalysed by cysteine-S-conjugate beta-lyase: PA25_19950.
* L-Cysteate <=> 3-Sulfopyruvate. L-Cysteate + 2-Oxoglutarate <=> 3-Sulfopyruvate + L-Glutamate (R02433, EC 2.6.1.1). Catalysed by aspartate aminotransferase: aspC.
* D-Alanine <=> D-Alanyl-D-alanine. ATP + 2 D-Alanine <=> ADP + Orthophosphate + D-Alanyl-D-alanine (R01150, EC 6.3.2.4). Catalysed by D-alanine-D-alanine ligase: ddlB (PA25_03400).
* Pyruvate <=> Mercaptopyruvate. Mercaptopyruvate + Thioredoxin <=> Hydrogen sulfide + Pyruvate + Thioredoxin disulfide (R03105, EC 2.8.1.2). Catalysed by thiosulfate/3-mercaptopyruvate sulfurtransferase: PA25_28810.
* L-Cysteine <=> D-Cysteine (R00903, EC 5.1.1.10). Catalysed by amino-acid racemase: racD.
* 3-Sulfinylpyruvate <=> 3-Sulfino-L-alanine. 3-Sulfino-L-alanine + 2-Oxoglutarate <=> 3-Sulfinylpyruvate + L-Glutamate (R02619, EC 2.6.1.1). Catalysed by aspartate aminotransferase: aspC.
* L-Cysteine + [Enzyme]-cysteine <=> [Enzyme]-S-sulfanylcysteine. [Enzyme]-cysteine + L-Cysteine <=> [Enzyme]-S-sulfanylcysteine + L-Alanine (R07460, EC 2.8.1.7). Catalysed by cysteine desulfurase: iscS (PA25_05500), PA25_38140.
* Mercaptopyruvate <=> L-Cysteine. L-Cysteine + 2-Oxoglutarate <=> Mercaptopyruvate + Glutamate (R00896, EC 2.6.1.1). Catalysed by aspartate aminotransferase: aspC.
* Methylglyoxal <=> Hydroxyacetone. Methylglyoxal + NADPH + H+ <=> Hydroxyacetone + NADP+ (R02528, EC 1.1.1.-). Catalysed by NADP-dependent alcohol dehydrogenase: PA25_00450.
* Phosphoenolpyruvate <=> Pyruvate. Nucleoside triphosphate + Pyruvate <=> NDP + Phosphoenolpyruvate (R02320, EC 2.7.1.40). Catalysed by pyruvate kinase: PA25_18490.
* Oxaloacetate <=> L-Aspartate. L-Aspartate + H2O + Oxygen <=> Oxaloacetate + Ammonia + Hydrogen peroxide (R00357, EC 1.4.3.16). Catalysed by L-aspartate oxidase: nadB.
* Oxaloacetate <=> Pyruvate. Oxaloacetate + 2 Sodium cation <=> Pyruvate + CO2 + 2 Sodium cation (R12212, EC 7.2.4.2). Catalysed by oxaloacetate decarboxylase (Na+ extruding) subunit alpha: PA25_07320; oxaloacetate decarboxylase (Na+ extruding) subunit gamma: PA25_07310; carboxybiotin decarboxylase: oadB (PA25_07330).
* Glyoxylate <=> Glycolate. Glycolate + NAD+ <=> Glyoxylate + NADH + H+ (R00717, EC 1.1.1.29). Catalysed by glycerate dehydrogenase: hprA.
* 2-Oxoglutarate <=> Succinyl-CoA. 2-Oxoglutarate + CoA + NAD+ <=> Succinyl-CoA + CO2 + NADH + H+ (R08549, EC 1.2.1.105). Catalysed by 2-oxoglutarate dehydrogenase E1 component: sucA; dihydrolipoyl dehydrogenase: lpdA; 2-oxoglutarate dehydrogenase E2 component (dihydrolipoamide succinyltransferase): sucB.
* D-Glutamate <=> D-Glutamine. D-Glutamine + H2O <=> D-Glutamate + Ammonia (R01579, EC 3.5.1.2). Catalysed by glutaminase: glsA.
* L-Glutamine <=> D-Glutamine (R00579, EC 5.1.1.10). Catalysed by amino-acid racemase: racD.
* 2-Methylprop-2-enoyl-CoA <=> (S)-3-Hydroxyisobutyryl-CoA. 2-Methylprop-2-enoyl-CoA + H2O <=> (S)-3-Hydroxyisobutyryl-CoA (R04224, EC 4.2.1.17). Catalysed by 3-hydroxyacyl-CoA dehydrogenase / enoyl-CoA hydratase / 3-hydroxybutyryl-CoA epimerase: fadJ; 3-hydroxyacyl-CoA dehydrogenase / enoyl-CoA hydratase / 3-hydroxybutyryl-CoA epimerase / enoyl-CoA isomerase: fadB.
* (S)-3-Hydroxyisobutyrate <=> (S)-Methylmalonate semialdehyde. (S)-3-Hydroxyisobutyrate + NAD+ <=> (S)-Methylmalonate semialdehyde + NADH + H+ (R05066, EC 1.1.1.31). Catalysed by 3-hydroxyisobutyrate dehydrogenase: PA25_14410.
* (S)-Methylmalonate semialdehyde <=> Propanoyl-CoA. (S)-Methylmalonate semialdehyde + CoA + NAD+ <=> Propanoyl-CoA + CO2 + NADH + H+ (R00935, EC 1.2.1.27). Catalysed by malonate-semialdehyde dehydrogenase (acetylating) / methylmalonate-semialdehyde dehydrogenase: ivdB.
* 2-Methylpropanoyl-CoA <=> [Dihydrolipoyllysine-residue (2-methylpropanoyl)transferase] S-(2-methylpropanoyl)dihydrolipoyllysine. 2-Methylpropanoyl-CoA + Enzyme N6-(dihydrolipoyl)lysine <=> CoA + [Dihydrolipoyllysine-residue (2-methylpropanoyl)transferase] S-(2-methylpropanoyl)dihydrolipoyllysine (R02662, EC 2.3.1.168). Catalysed by 2-oxoisovalerate dehydrogenase E2 component (dihydrolipoyl transacylase): bkdB.
* (9Z,12Z,15Z)-Octadecatrienoic acid <=> Phosphatidylcholine. Phosphatidylcholine + H2O <=> 1-Acyl-sn-glycero-3-phosphocholine + (9Z,12Z,15Z)-Octadecatrienoic acid (R07859, EC 3.1.1.4). Catalysed by phospholipase A1/A2: PA25_30880.
* (9Z,12Z,15Z)-Octadecatrienoic acid <=> Phosphatidylcholine. Phosphatidylcholine + H2O <=> 2-Acyl-sn-glycero-3-phosphocholine + (9Z,12Z,15Z)-Octadecatrienoic acid (R07860, EC 3.1.1.32). Catalysed by phospholipase A1/A2: PA25_30880.
* Phenylpyruvate <=> 2-Hydroxyphenylacetate. Phenylpyruvate + Oxygen <=> 2-Hydroxyphenylacetate + CO2 (R01372, EC 1.13.11.27). Catalysed by 4-hydroxyphenylpyruvate dioxygenase: hppD.
* 2-Phenylacetamide <=> Phenylacetic acid. 2-Phenylacetamide + H2O <=> Phenylacetic acid + Ammonia (R02540, EC 3.5.1.4). Catalysed by amidase: gatAX (PA25_39180).
* L-Phenylalanine <=> 2-Phenylacetamide. L-Phenylalanine + Oxygen <=> 2-Phenylacetamide + CO2 (R00698, EC 1.11.1.21). Catalysed by catalase-peroxidase: PA25_31870.
* L-Phenylalanine <=> L-Tyrosine. Tetrahydrobiopterin + L-Phenylalanine + Oxygen <=> Dihydrobiopterin + L-Tyrosine + H2O (R01795, EC 1.14.16.1). Catalysed by phenylalanine-4-hydroxylase: phhA (PA25_22800).
* Mandelonitrile <=> Prunasin. Prunasin + H2O <=> Mandelonitrile + D-Glucose (R02558, EC 3.2.1.21). Catalysed by beta-glucosidase: celD (PA25_16740); beta-glucosidase: PA25_16720.
* Prunasin <=> Amygdalin. Prunasin + D-Glucose <=> Amygdalin + H2O (R02985, EC 3.2.1.21). Catalysed by beta-glucosidase: celD; beta-glucosidase: PA25_16720.
* Quercetin <=> Isoquercitrin. Isoquercitrin + H2O <=> Quercetin + beta-D-Glucose (R13065, EC 3.2.1.21). Catalysed by beta-glucosidase: celD; beta-glucosidase: PA25_16720.
* 4-Coumaryl alcohol <=> p-Hydroxyphenyl lignin (R04007, EC 1.11.1.21). Catalysed by catalase-peroxidase: PA25_31870.
* Coniferyl alcohol <=> Guaiacyl lignin (R02596, EC 1.11.1.21). Catalysed by catalase-peroxidase: PA25_31870.
* Sinapyl alcohol <=> Syringyl lignin (R03919, EC 1.11.1.21). Catalysed by catalase-peroxidase: PA25_31870.
